Inositol phosphate metabolism in Escherichia coli TX1999
Subsystem of AGORA2 Escherichia coli TX1999, a genome-scale metabolic model of Escherichia coli TX1999, version 2.01. It holds 3 reactions and 1 gene.

reaction | equation | compartment | EC | gene rule | PMID
Myo-Inositol 1-Phosphatase | Water + 1D-myo-inositol 1-phosphate(2-) -> myo-inositol + hydrogenphosphate | cytosol | 3.1.3.25 | BC80_RS10445 | -
Myo-Inositol 3-Phosphatase | Water + 1D-myo-inositol 3-phosphate(2-) -> myo-inositol + hydrogenphosphate | cytosol | 3.1.3.25 | BC80_RS10445 | -
Myo-Inositol 4-Phosphatase | Water + 1D-myo-inositol 4-phosphate(2-) -> myo-inositol + hydrogenphosphate | cytosol | 3.1.3.25 | BC80_RS10445 | -